One subsystem of Path2Models BMID000000141687, a genome-scale metabolic model of Rubrobacter xylanophilus (strain DSM 9941 / NBRC 16129): 23 reactions and 39 genes.
The model assigns no subsystems; reactions are grouped by the KEGG pathway of their KEGG reaction, so a group may be only a fragment of its pathway. Arrows are two-way because the pipeline did not curate directions.

1. Acetyl-CoA:acetyl-CoA C-acetyltransferase, EC 2.3.1.16, 2.3.1.9
   CoA + acetoacetyl-CoA(4-) ⇌ 2 acetyl-CoA(4-)  (intracellular)
   Genes: Rxyl_1582 or Rxyl_1842 or Rxyl_2389 or Rxyl_2530

2. 3-Oxopropanoate:NAD+ oxidoreductase (decarboxylating, CoA-acetylating), EC 1.2.1.-, 1.2.1.18, 1.2.1.27
   CoA + 3-oxopropanoate + NAD(+) ⇌ NADH(2-) + CO(2) + acetyl-CoA(4-)  (intracellular)
   Genes: Rxyl_1716

3. 3-Oxopropanoate:NADP+ oxidoreductase (decarboxylating, CoA-acetylating), EC 1.2.1.-, 1.2.1.18
   CO(2) + acetyl-CoA(4-) + NADPH ⇌ CoA + 3-oxopropanoate + NADP(+)  (intracellular)
   Genes: Rxyl_1716

4. beta-alanine:2-oxoglutarate aminotransferase, EC 2.6.1.19, 2.6.1.55
   3-oxopropanoate + L-glutamate ⇌ beta-alanine zwitterion + 2-oxoglutarate  (intracellular)
   Genes: Rxyl_2903 or MetaCyc_GH8O_2965_MONOMER

5. L-Alanine:3-oxopropanoate aminotransferase, EC 2.6.1.18
   3-oxopropanoate + L-alanine zwitterion ⇌ beta-alanine zwitterion + pyruvate  (intracellular)
   Genes: Rxyl_2903

6. (2S,3R)-3-hydroxybutane-1,2,3-tricarboxylate pyruvate-lyase (succinate-forming), EC 4.1.3.30
   pyruvate + succinate(2-) ⇌ (2S,3R)-3-hydroxybutane-1,2,3-tricarboxylate  (intracellular)
   Genes: Rxyl_2400 or MetaCyc_GH8O_2451_MONOMER

7. (2S,3R)-3-Hydroxybutane-1,2,3-tricarboxylate hydro-lyase, EC 4.2.1.99
   (2S,3R)-3-hydroxybutane-1,2,3-tricarboxylate ⇌ (Z)-but-2-ene-1,2,3-tricarboxylate + H2O  (intracellular)

8. 2-Hydroxybutane-1,2,3-tricarboxylate hydro-lyase, EC 4.2.1.79
   (2R,3S)-2-methylcitrate ⇌ (Z)-but-2-ene-1,2,3-tricarboxylate + H2O  (intracellular)
   Genes: Rxyl_2402 or Rxyl_2564

9. 3-oxopropanoate:NADP+ oxidoreductase (CoA-malonylating), EC 1.2.1.-, 1.2.1.18, 1.2.1.75
   H(+) + malonyl-CoA(5-) + NADPH ⇌ CoA + 3-oxopropanoate + NADP(+)  (intracellular)
   Genes: Rxyl_1716

10. Acetyl-CoA:carbon-dioxide ligase (ADP-forming), EC 6.4.1.2
   H(+) + malonyl-CoA(5-) + ADP + phosphate ⇌ acetyl-CoA(4-) + ATP + bicarbonate  (intracellular)
   Genes: Rxyl_0035 or Rxyl_0036 or Rxyl_0236 or Rxyl_1572 or Rxyl_2087 or Rxyl_2088 or Rxyl_2464

11. Acetoacetate carboxy-lyase (acetone-forming), EC 4.1.1.4
   H(+) + acetoacetate ⇌ CO(2) + acetone  (intracellular)
   Genes: Rxyl_1034 or MetaCyc_GH8O_1051_MONOMER

12. (S)-Methylmalonate semialdehyde:NAD+ oxidoreductase (CoA-propanoylating), EC 1.2.1.27
   CoA + NAD(+) + (S)-methylmalonate semialdehyde ⇌ NADH(2-) + CO(2) + propionyl-CoA(4-)  (intracellular)
   Genes: Rxyl_1716

13. 2-oxobutanoate:ferredoxin 2-oxidoreductase (CoA-propanoylating), EC 1.2.7.1, 1.2.7.2
   2 H(+) + CO(2) + 2 reduced ferredoxin + propionyl-CoA(4-) ⇌ CoA + 2-oxobutanoate + 2 oxidized ferredoxin  (intracellular)
   Genes: Rxyl_0920 or Rxyl_0921

14. 3-Oxopropanoate:NAD+ oxidoreductase (decarboxylating, CoA-acetylating), EC 1.2.1.18
   H(+) + NADH(2-) + (R)-methylmalonyl-CoA(5-) ⇌ CoA + NAD(+) + (S)-methylmalonate semialdehyde  (intracellular)
   Genes: Rxyl_1716

15. Propionyladenylate:CoA propionyltransferase, EC 6.2.1.1, 6.2.1.17
   H(+) + AMP + propionyl-CoA(4-) ⇌ CoA + propanoyl-AMP(1-)  (intracellular)
   Genes: Rxyl_1689 or Rxyl_0856 or Rxyl_1704 or Rxyl_1711

16. ATP:propanoate adenylyltransferase, EC 2.8.3.1, 6.2.1.1, 6.2.1.17
   H(+) + ATP + propionate ⇌ diphosphate(3-) + propanoyl-AMP(1-)  (intracellular)
   Genes: Rxyl_1689 or Rxyl_0856 or Rxyl_1704 or Rxyl_1711

17. propanoyl-CoA:oxaloacetate C-propanoyltransferase (thioester-hydrolysing, 1-carboxyethyl-forming), EC 2.3.3.5, 4.1.3.31
   H2O + oxaloacetate + propionyl-CoA(4-) ⇌ H(+) + (2R,3S)-2-methylcitrate + CoA  (intracellular)
   Genes: Rxyl_2401

18. Propanoyl-CoA:(acceptor) 2,3-oxidoreductase, EC 1.3.8.7, 1.3.99.3
   Electron-transferring flavoprotein + propionyl-CoA(4-) ⇌ a reduced electron-transfer flavoprotein + acryloyl-CoA(4-)  (intracellular)
   Genes: Rxyl_2278 or Rxyl_2418 or Rxyl_2735

19. 3-Hydroxypropionyl-CoA hydro-lyase, EC 4.2.1.116, 4.2.1.17
   H2O + acryloyl-CoA(4-) ⇌ 3-hydroxypropanoyl-CoA(4-)  (intracellular)
   Genes: Rxyl_2453 or MetaCyc_GH8O_1723_MONOMER

20. Succinate:CoA ligase (ADP-forming), EC 6.2.1.4, 6.2.1.5
   ADP + phosphate + succinyl-CoA(5-) ⇌ CoA + succinate(2-) + ATP  (intracellular)
   Genes: Rxyl_1275 or Rxyl_1276

21. Succinate:CoA ligase (GDP-forming), EC 6.2.1.4
   H(+) + CoA + succinate(2-) + GTP ⇌ GDP(2-) + phosphate + succinyl-CoA(5-)  (intracellular)
   Genes: Rxyl_1275 or Rxyl_1276

22. (R)-Methylmalonyl-CoA CoA-carbonylmutase, EC 5.4.99.2
   succinyl-CoA(5-) ⇌ (R)-methylmalonyl-CoA(5-)  (intracellular)
   Genes: Rxyl_1283 or Rxyl_2369 or Rxyl_2481

23. Methylmalonyl-CoA epimerase, EC 5.1.99.1
   (R)-methylmalonyl-CoA(5-) ⇌ (S)-methylmalonyl-CoA(5-)  (intracellular)
   Genes: Rxyl_1282 or Rxyl_1869

Subsystem: Propanoate metabolism